One subsystem of AGORA2 Escherichia coli 2853500, a genome-scale metabolic model of Escherichia coli 2853500, version 2.01: 4 reactions and 7 genes.

reaction | equation | compartment | EC | gene rule | PMID
Diphosphomevalonate Decarboxylase, Cytosol | (R)-5-Diphosphomevalonate + ATP => ADP + Carbon dioxide + Isopentenyl diphosphate + hydrogenphosphate | cytosol | - | WP_000137657.1 | -
Isopentenyl-Diphosphate D-Isomerase | Isopentenyl diphosphate <=> Dimethylallyl diphosphate | cytosol | 5.3.3.2 | WP_001192790.1 or EC2853500_RS07140 | -
(2E,6E)-farnesyl-diphosphate diphosphate-lyase(alpha-farnesene-forming) | Farnesyl diphosphate <=> alpha-Farnesene + Diphosphate | cytosol | - | WP_000918470.1 or EC2853500_RS10195 | -
Mevalonate Kinase (ATP) Cytosol | ATP + (R)-mevalonate => (R)-5-phosphonatomevalonate(3-) + ADP + proton | cytosol | - | WP_001219320.1 or EC2853500_RS09860 | -

Subsystem: Squalene and cholesterol synthesis